Organism: Saccharomyces cerevisiae
Category: Metabolic

## Description
The biosynthesis of cardiolipin (CL) begins in the endoplasmic reticulum. Glycerone phosphate interacts with an NADPH resulting in the release of NADP and glycerol 3-phosphate. Glycerol 3-phosphate reacts with glycerol-3-phosphate O-acyltransferase resulting in the release of 1-acyl-sn-glycerol 3-phosphate (lysophosphatidic acid or LysoPA). The resulting compound reacts with an acyl-CoA via lysophosphatidate acyltransferase, resulting in the release of a phosphatidic acid (PA or 1,2-diacyl-sn-glycerol 3-phosphate). Phosphatidic acid is transported to the mitochondrial outer membrane. Once in, it gets transported into the mitochondrial inner membrane. The phosphatidic acid reacts with cytidine triphosphate through a phosphatidate cytidyltransferase resulting in the release of a CDP-diacylglycerol (CDP-DG). The resulting compound reacts with a glycerol 3-phosphate through a CDP-diacylglycerol-glycerol-3-phosphate 3-phosphatidyltransferase resulting in the release of cytidine monophosphate and phosphatidylglycerophosphate (PGP). PGP reacts with phosphatidylglycerophosphatase GEP4 resulting in the release of phosphatidylglycerol (PG). PG reacts with a CDP-DG through a cardiolipin synthase resulting in the release of CL and cytidine monophosphate. Cardiolipin remodelling begins with the removal of an acyl chain to form 1-monolysocardiolipin (1-MLCL) via the lipase Cld1p. This is followed by the enzyme Taz1p transferring an acyl chain from a phospholipid (e.g. phosphatidylcholine) to reform cardiolipin.

## Proteins
Glycerol-3-phosphate O-acyltransferase 2 (GPT2, P36148); Glycerol-3-phosphate O-acyltransferase 1 (SCT1, P32784); acyl-CoA:lyso-phospholipid acyltransferase (ALE1, Q08548); Probable 1-acyl-sn-glycerol-3-phosphate acyltransferase (SLC1, P33333); Lipase 4 (TGL4, P36165); Lysophosphatidic acid:oleoyl-CoA acyltransferase 1 (LOA1, Q06508); Lipase 5 (TGL5, Q12043); CDP-diacylglycerol--glycerol-3-phosphate 3-phosphatidyltransferase (PGS1, P25578); Phosphatidate cytidylyltransferase, mitochondrial (TAM41, P53230); Phosphatidylglycerophosphatase GEP4, mitochondrial (GEP4, P38812); Protein UPS1, mitochondrial (UPS1, Q05776); Mitochondrial distribution and morphology protein 34 (MDM34, P53083); Phosphatidate cytidylyltransferase (CDS1, P38221); Mitochondrial distribution and morphology protein 35 (MDM35, O60200); Maintenance of mitochondrial morphology protein 1 (MMM1, P41800); Mitochondrial distribution and morphology protein 10 (MDM10, P18409); Mitochondrial distribution and morphology protein 12 (MDM12, Q92328); Cardiolipin synthase (CMP-forming) (CRD1, Q07560); lipase Cldp1 (CENPK1137D_3078, N1P9W4); transacylase Taz1p (CENPK1137D_1833, N1NWI7)

## Metabolites
(2E)-Hexadecenoyl-CoA; 1-MLCL(0:0/16:0/16:0/16:0); 1-palmitoylglycerol 3-phosphate; 2-MLCL(16:0/16:0/16:0/0:0); CDP-DG(14:1(11Z)/14:1(11Z)); CDP-DG(16:1(11Z)/26:1(9Z)); CL(14:1(11Z)/14:1(11Z)/16:1(11Z)/26:1(9Z)); Coenzyme A; Cytidine monophosphate; Cytidine triphosphate; Glycerol 3-phosphate; Glycerone phosphate; Hydrogen Ion; NADP; NADPH; PA(14:1(11Z)/14:1(11Z)); PG(16:0/16:0); PGP(16:0/16:0); Palmityl-CoA; Phosphate; Pyrophosphate; Water

## Steps
1. Hydrogen Ion + Glycerone phosphate + NADPH => NADP + Glycerol 3-phosphate
2. (2E)-Hexadecenoyl-CoA + Glycerol 3-phosphate => Coenzyme A + 1-palmitoylglycerol 3-phosphate; catalysed by Glycerol-3-phosphate O-acyltransferase (GPT2, SCT1)
3. Palmityl-CoA + 1-palmitoylglycerol 3-phosphate => Coenzyme A + PA(14:1(11Z)/14:1(11Z)); catalysed by oleoyl-CoA: lysophosphatidate acyltransferase (LOA1, ALE1, TGL4, SLC1, TGL5)
4. Transport: PA(14:1(11Z)/14:1(11Z)) [Mitochondrial Outer Membrane] => PA(14:1(11Z)/14:1(11Z)) [Inner Membrane]; transporter: Ups1/Mdm35p heterodimer (UPS1, MDM35)
5. Transport: PA(14:1(11Z)/14:1(11Z)) [Endoplasmic Reticulum] => PA(14:1(11Z)/14:1(11Z)) [Mitochondrial Outer Membrane]; transporter: ERMES COMPLEX (MMM1, MDM12, MDM10, MDM34)
6. Cytidine triphosphate + PA(14:1(11Z)/14:1(11Z)) + Hydrogen Ion => Pyrophosphate + CDP-DG(14:1(11Z)/14:1(11Z)); catalysed by Phosphatidate cytidylyltransferase (CDS1, TAM41); EC 2.7.7.41
7. CDP-DG(14:1(11Z)/14:1(11Z)) + Glycerol 3-phosphate => Cytidine monophosphate + PGP(16:0/16:0) + Hydrogen Ion; catalysed by CDP-diacylglycerol--glycerol-3-phosphate 3-phosphatidyltransferase (PGS1); EC 2.7.8.5
8. Water + PGP(16:0/16:0) => PG(16:0/16:0) + Phosphate; catalysed by Phosphatidylglycerophosphatase GEP4, mitochondrial (GEP4); EC 3.1.3.27
9. CDP-DG(16:1(11Z)/26:1(9Z)) + PG(16:0/16:0) => Cytidine monophosphate + CL(14:1(11Z)/14:1(11Z)/16:1(11Z)/26:1(9Z)) + Hydrogen Ion; catalysed by Cardiolipin synthase (CMP-forming) (CRD1); EC 2.7.8.41
10. CL(14:1(11Z)/14:1(11Z)/16:1(11Z)/26:1(9Z)) => CL(14:1(11Z)/14:1(11Z)/16:1(11Z)/26:1(9Z)) (the change is not specified)
11. CL(14:1(11Z)/14:1(11Z)/16:1(11Z)/26:1(9Z)) => 1-MLCL(0:0/16:0/16:0/16:0); catalysed by lipase Cldp1 (CENPK1137D_3078)
12. 1-MLCL(0:0/16:0/16:0/16:0) => 2-MLCL(16:0/16:0/16:0/0:0)
13. 2-MLCL(16:0/16:0/16:0/0:0) => 2-MLCL(16:0/16:0/16:0/0:0) (the change is not specified)
14. 2-MLCL(16:0/16:0/16:0/0:0) => CL(14:1(11Z)/14:1(11Z)/16:1(11Z)/26:1(9Z)); catalysed by transacylase Taz1p (CENPK1137D_1833)

Pathway: Cardiolipin Biosynthesis CL(14:1(11Z)/14:1(11Z)/16:1(11Z)/26:1(9Z)) (SMP0008564, PW009422)